A KEGG organism pathway
Organism: Candidatus Borrelia fainii (Prokaryotes > Bacteria > Spirochaetota > Borrelia)
The steps and any description are KEGG's general ones. This genome's genes are matched to them by orthology.

## Reaction sequence 1
Step 1: ADP => dADP. dADP + Thioredoxin disulfide + H2O <=> Thioredoxin + ADP (R02017, EC 1.17.4.1). Catalysed by ribonucleoside-diphosphate reductase alpha chain: BOFE_08850; ribonucleoside-diphosphate reductase beta chain: nrdF (BOFE_08840).
Step 2: dADP <=> dATP. ATP + dADP <=> ADP + dATP (R01137, EC 2.7.4.6). Catalysed by nucleoside-diphosphate kinase: ndk (BOFE_03980).
Step 3: New starting compound: GDP => dGDP. dGDP + Thioredoxin disulfide + H2O <=> GDP + Thioredoxin (R02019, EC 1.17.4.1). Catalysed by ribonucleoside-diphosphate reductase alpha chain: BOFE_08850; ribonucleoside-diphosphate reductase beta chain: nrdF.
Step 4: dGDP <=> dGTP. ATP + dGDP <=> ADP + dGTP (R01857, EC 2.7.4.6). Catalysed by nucleoside-diphosphate kinase: ndk.
Step 5: New starting compound: CDP => dCDP. dCDP + Thioredoxin disulfide + H2O <=> Thioredoxin + CDP (R02024, EC 1.17.4.1). Catalysed by ribonucleoside-diphosphate reductase alpha chain: BOFE_08850; ribonucleoside-diphosphate reductase beta chain: nrdF.
Step 6: dCDP <=> dCTP. ATP + dCDP <=> ADP + dCTP (R02326, EC 2.7.4.6). Catalysed by nucleoside-diphosphate kinase: ndk.
Step 7: New starting compound: UDP <=> dUDP. dUDP + Thioredoxin disulfide + H2O <=> Thioredoxin + UDP (R02018, EC 1.17.4.1). Catalysed by ribonucleoside-diphosphate reductase alpha chain: BOFE_08850; ribonucleoside-diphosphate reductase beta chain: nrdF.
Step 8: dUDP <=> dUTP. ATP + dUDP <=> ADP + dUTP (R02331, EC 2.7.4.6). Catalysed by nucleoside-diphosphate kinase: ndk.

## Reaction sequence 2
Step 1: UMP <=> UDP. ATP + UMP <=> ADP + UDP (R00158, EC 2.7.4.22). Catalysed by uridylate kinase: BOFE_02950.
Step 2: UDP <=> UTP. ATP + UDP <=> ADP + UTP (R00156, EC 2.7.4.6). Catalysed by nucleoside-diphosphate kinase: ndk.
Step 3: UTP => CTP. ATP + UTP + Ammonia <=> ADP + Orthophosphate + CTP (R00571, EC 6.3.4.2). Catalysed by CTP synthase: pyrG (BOFE_02930). Alternatively: ATP + UTP + L-Glutamine + H2O <=> ADP + Orthophosphate + CTP + L-Glutamate (R00573, EC 6.3.4.2). Catalysed by CTP synthase: pyrG.
Step 4: CTP <=> CDP. ATP + CDP <=> ADP + CTP (R00570, EC 2.7.4.6). Catalysed by nucleoside-diphosphate kinase: ndk.

## Reaction sequence 3
Step 1: IMP => N6-(1,2-Dicarboxyethyl)-AMP. GTP + IMP + L-Aspartate <=> GDP + Orthophosphate + N6-(1,2-Dicarboxyethyl)-AMP (R01135, EC 6.3.4.4). Catalysed by adenylosuccinate synthase: purA (BOFE_04420).
Step 2: N6-(1,2-Dicarboxyethyl)-AMP => AMP. N6-(1,2-Dicarboxyethyl)-AMP <=> Fumarate + AMP (R01083, EC 4.3.2.2). Catalysed by adenylosuccinate lyase: BOFE_04410.
Step 3: AMP <=> ADP. ATP + AMP <=> 2 ADP (R00127, EC 2.7.4.3). Catalysed by adenylate kinase: adk (BOFE_04480).
Step 4: ADP <=> ATP. ATP + NDP <=> ADP + Nucleoside triphosphate (R00331, EC 2.7.4.6). Catalysed by nucleoside-diphosphate kinase: ndk.

## Reaction sequence 4 (genes listed for only part of it)
Step 1: UDP <=> dUDP. Reaction R02018 (BOFE_08850, nrdF), as in step 7 of reaction sequence 1.
Step 2: dUDP <=> dUTP. Reaction R02331 (ndk), as in step 8 of reaction sequence 1.
Step 3: dUTP => dUMP. Reaction R02100. No gene is listed for this step.
Step 4: dUMP => dTMP. 5,10-Methylenetetrahydrofolate + dUMP + NADPH + H+ <=> Tetrahydrofolate + dTMP + NADP+ (R06613, EC 2.1.1.148). Catalysed by thymidylate synthase (FAD): thyX_1 (BOFE_08870).
Step 5: dTMP => dTDP. ATP + dTMP <=> ADP + dTDP (R02094, EC 2.7.4.9). Catalysed by dTMP kinase: tmk (BOFE_00640).
Step 6: dTDP <=> dTTP. ATP + dTDP <=> ADP + dTTP (R02093, EC 2.7.4.6). Catalysed by nucleoside-diphosphate kinase: ndk.

## Reaction sequence 5 (genes listed for only part of it)
Step 1: IMP => Xanthosine 5'-phosphate. IMP + NAD+ + H2O <=> Xanthosine 5'-phosphate + NADH + H+ (R01130, EC 1.1.1.205). Catalysed by IMP dehydrogenase: guaB (BOFE_10180).
Step 2: Xanthosine 5'-phosphate => GMP. ATP + Xanthosine 5'-phosphate + Ammonia <=> AMP + Diphosphate + GMP (R01230, EC 6.3.5.2). Catalysed by GMP synthase (glutamine-hydrolysing): guaA (BOFE_10190). Alternatively: ATP + Xanthosine 5'-phosphate + L-Glutamine + H2O <=> AMP + Diphosphate + GMP + L-Glutamate (R01231, EC 6.3.5.2). Catalysed by GMP synthase (glutamine-hydrolysing): guaA.
Step 3: GMP <=> GDP. Reaction R00332. No gene is listed for this step.
Step 4: GDP <=> GTP. ATP + GDP <=> ADP + GTP (R00330, EC 2.7.4.6). Catalysed by nucleoside-diphosphate kinase: ndk.

## Further reactions
* Adenosine => Inosine. Adenosine + H2O <=> Inosine + Ammonia (R01560, EC 3.5.4.4). Catalysed by purine-nucleoside/S-methyl-5'-thioadenosine phosphorylase / adenosine deaminase: BOFE_03930.
* Inosine <=> Hypoxanthine. Inosine + Orthophosphate <=> Hypoxanthine + alpha-D-Ribose 1-phosphate (R01863, EC 2.4.2.1). Catalysed by purine-nucleoside/S-methyl-5'-thioadenosine phosphorylase / adenosine deaminase: BOFE_03930.
* Guanosine <=> Guanine. Guanosine + Orthophosphate <=> Guanine + alpha-D-Ribose 1-phosphate (R02147, EC 2.4.2.1). Catalysed by purine-nucleoside/S-methyl-5'-thioadenosine phosphorylase / adenosine deaminase: BOFE_03930.
* Adenine <=> AMP. AMP + Diphosphate <=> Adenine + 5-Phospho-alpha-D-ribose 1-diphosphate (R00190, EC 2.4.2.7). Catalysed by adenine phosphoribosyltransferase: apt (BOFE_00810).
* Adenine => Hypoxanthine. Adenine + H2O <=> Hypoxanthine + Ammonia (R01244, EC 3.5.4.2). Catalysed by adenine deaminase: ade (BOFE_10210).
* Hypoxanthine => IMP. IMP + Diphosphate <=> Hypoxanthine + 5-Phospho-alpha-D-ribose 1-diphosphate (R01132, EC 2.4.2.8). Catalysed by hypoxanthine phosphoribosyltransferase: hpt (BOFE_04430).
* Guanine => GMP. GMP + Diphosphate <=> Guanine + 5-Phospho-alpha-D-ribose 1-diphosphate (R01229, EC 2.4.2.8). Catalysed by hypoxanthine phosphoribosyltransferase: hpt.
* Uridine => UMP. ATP + Uridine <=> ADP + UMP (R00964, EC 2.7.1.48). Catalysed by uridine kinase: udk (BOFE_08360).
* Uridine => UMP. GTP + Uridine <=> GDP + UMP (R00968, EC 2.7.1.48). Catalysed by uridine kinase: udk.
* Cytidine => CMP. ATP + Cytidine <=> ADP + CMP (R00513, EC 2.7.1.48). Catalysed by uridine kinase: udk.
* CMP <=> CDP. ATP + CMP <=> ADP + CDP (R00512, EC 2.7.4.25). Catalysed by CMP/dCMP kinase: cmk2 (BOFE_00380), cmk1 (BOFE_07280).
* Cytidine => CMP. GTP + Cytidine <=> GDP + CMP (R00517, EC 2.7.1.48). Catalysed by uridine kinase: udk.
* Cytidine => Uridine. Cytidine + H2O <=> Uridine + Ammonia (R01878, EC 3.5.4.5). Catalysed by cytidine deaminase: cdd (BOFE_02530).
* dUMP => dUDP. ATP + dUMP <=> ADP + dUDP (R02098, EC 2.7.4.9). Catalysed by dTMP kinase: tmk.
* Deoxyuridine => dUMP. ATP + Deoxyuridine <=> ADP + dUMP (R02099, EC 2.7.1.21). Catalysed by thymidine kinase: BOFE_00660.
* dCMP <=> dCDP. ATP + dCMP <=> ADP + dCDP (R01665, EC 2.7.4.25). Catalysed by CMP/dCMP kinase: cmk2, cmk1.
* Deoxycytidine => Deoxyuridine. Deoxycytidine + H2O <=> Deoxyuridine + Ammonia (R02485, EC 3.5.4.5). Catalysed by cytidine deaminase: cdd.
* Thymidine => dTMP. ATP + Thymidine <=> ADP + dTMP (R01567, EC 2.7.1.21). Catalysed by thymidine kinase: BOFE_00660.
* dTTP => dTMP. dTTP + H2O <=> dTMP + Diphosphate (R11323, EC 3.6.1.-). Catalysed by nucleoside triphosphate pyrophosphatase: BOFE_07330.
* Adenosine <=> Adenine. Adenosine + Orthophosphate <=> Adenine + alpha-D-Ribose 1-phosphate (R01561, EC 2.4.2.1). Catalysed by purine-nucleoside/S-methyl-5'-thioadenosine phosphorylase / adenosine deaminase: BOFE_03930.
* Xanthine => Xanthosine 5'-phosphate. Xanthosine 5'-phosphate + Diphosphate <=> Xanthine + 5-Phospho-alpha-D-ribose 1-diphosphate (R02142, EC 2.4.2.8). Catalysed by hypoxanthine phosphoribosyltransferase: hpt.
* UTP => UMP. UTP + H2O <=> UMP + Diphosphate (R00662, EC 3.6.1.-). Catalysed by nucleoside triphosphate pyrophosphatase: BOFE_07330.
* CTP => CMP. CTP + H2O <=> CMP + Diphosphate (R00515, EC 3.6.1.-). Catalysed by nucleoside triphosphate pyrophosphatase: BOFE_07330.
* XTP => Xanthosine 5'-phosphate. XTP + H2O <=> Xanthosine 5'-phosphate + Diphosphate (R02720, EC 3.6.1.66). Catalysed by XTP/dITP diphosphohydrolase: BOFE_06130.
* dIDP <=> dITP. ATP + dIDP <=> ADP + dITP (R03530, EC 2.7.4.6). Catalysed by nucleoside-diphosphate kinase: ndk.
* dITP => 2'-Deoxyinosine 5'-phosphate. dITP + H2O <=> 2'-Deoxyinosine 5'-phosphate + Diphosphate (R03531, EC 3.6.1.66). Catalysed by XTP/dITP diphosphohydrolase: BOFE_06130.
* IDP <=> ITP. ATP + IDP <=> ADP + ITP (R00722, EC 2.7.4.6). Catalysed by nucleoside-diphosphate kinase: ndk.
* dAMP <=> dADP. ATP + dAMP <=> ADP + dADP (R01547, EC 2.7.4.3). Catalysed by adenylate kinase: adk.

The pathway described above: Nucleotide metabolism - Candidatus Borrelia fainii
KEGG pathway bfai01232
Class: Pathway map

## Modules complete in this genome
* Adenine ribonucleotide biosynthesis, IMP => ADP,ATP (M00049)
* Pyrimidine ribonucleotide biosynthesis, UMP => UDP/UTP,CDP/CTP (M00052)
* Deoxyribonucleotide biosynthesis, ADP/GDP/CDP/UDP => dATP/dGTP/dCTP/dUTP (M00053)
